Path2Models BMID000000141778: Galactose metabolism
Organism: Desulfurobacterium thermolithotrophum (strain DSM 11699 / BSA)
4 reactions and 6 genes.
The model assigns no subsystems; reactions are grouped by the KEGG pathway of their KEGG reaction, so a group may be only a fragment of its pathway. Arrows are two-way because the pipeline did not curate directions.

- H(+) + diphosphate(3-) + UDP-D-glucose(2-) <-> H(+) + UTP (3-) + alpha-D-glucose 1-phosphate(2-) in the intracellular. UTP:alpha-D-glucose-1-phosphate uridylyltransferase (EC 2.7.7.9), encoded by Dester_1404 or MetaCyc_GHGF_1443_MONOMER.
- UDP-D-glucose(2-) <-> UDP-alpha-D-galactose in the intracellular. UDP-glucose 4-epimerase (EC 5.1.3.2), encoded by Dester_1377 or MetaCyc_GHGF_1415_MONOMER.
- UDP-alpha-D-galactose <-> UDP-alpha-D-galactofuranose in the intracellular. UDP-D-galactopyranose furanomutase (EC 5.4.99.9), encoded by MetaCyc_GHGF_1398_MONOMER.
- D-tagatofuranose 6-phosphate(2-) <-> D-galactose 6-phosphate in the intracellular. D-Galactose 6-phosphate ketol-isomerase (EC 5.3.1.26), encoded by MetaCyc_GHGF_423_MONOMER.